NAD phosphorylation and dephosphorylation in an organism or community that the file does not name
Subsystem of azospira_genomic (mishakula-group/community_sampling), a genome-scale metabolic model of an organism or community that the file does not name. It holds 15 reactions and 6 genes.
The model file names no subsystems; reactions are grouped by the subsystem or pathway that their identifiers have in BiGG, VMH, KEGG or MetaCyc, so a group may be only a fragment of its pathway.

- H2O0 [oryzae_c] + FMN0 [oryzae_c] + 0.01 oryzae_ACP1_FMN_oryzae_c upper bound [fraction_reaction] => Phosphate0 [oryzae_c] + Riboflavin0 [oryzae_c]. riboflavin-5-phosphate phosphohydrolase (acid optimum) (EC 3.1.3.2), encoded by oryzae_NC_016616_1_2076462_2077214. KEGG R00548; MetaNetX MNXR95393.
- H2O0 [oryzae_c] + Glycerone-phosphate0 [oryzae_c] + 0.01 oryzae_ALKP_oryzae_c upper bound [fraction_reaction] => Phosphate0 [oryzae_c] + Glycerone0 [oryzae_c]. Glycerone phosphate phosphohydrolase (EC 3.1.3.2), encoded by oryzae_NC_016616_1_2076462_2077214. KEGG R01010; MetaNetX MNXR95764.
- H2O0 [oryzae_c] + Thiamine phosphate0 [oryzae_c] + 0.01 oryzae_rxn01539_oryzae_c0_oryzae_c lower bound [fraction_reaction] => Phosphate0 [oryzae_c] + Thiamin0 [oryzae_c]. thiamin monophosphate phosphohydrolase (EC 3.1.3.2), encoded by oryzae_NC_016616_1_2076462_2077214. KEGG R02135; MetaNetX MNXR104823.
- H2O0 [oryzae_c] + 4-Nitrophenyl phosphate0 [oryzae_c] + 0.01 oryzae_rxn02166_oryzae_c0_oryzae_c upper bound [fraction_reaction] => Phosphate0 [oryzae_c] + PNP0 [oryzae_c]. 4-Nitrophenyl phosphate phosphohydrolase (EC 3.1.3.2), encoded by oryzae_NC_016616_1_2076462_2077214. KEGG R03024; MetaNetX MNXR107896.
- 3 H2O0 [oryzae_c] + 7,8-Dihydroneopterin 3'-triphosphate0 [oryzae_c] + 0.01 oryzae_rxn03167_oryzae_c0_oryzae_c upper bound [fraction_reaction] => 3 Phosphate0 [oryzae_c] + 2 H+0 [oryzae_c] + Dihydroneopterin0 [oryzae_c]. 2-Amino-4-hydroxy-6-(erythro-1,2,3-trihydroxypropyl) dihydropteridine triphosphate phosphohydrolase (alkaline optimum) (EC 3.1.3.2, 3.1.3.1), encoded by oryzae_NC_016616_1_2076462_2077214. MetaNetX MNXR95665.
- H2O0 [oryzae_c] + ethylphosphate0 [oryzae_c] + 0.01 oryzae_rxn25123_oryzae_c0_oryzae_c upper bound [fraction_reaction] => Phosphate0 [oryzae_c] + Ethanol0 [oryzae_c]. alkaline phosphatase (EC 3.1.3.2, 3.1.3.1), encoded by oryzae_NC_016616_1_2076462_2077214.
- ATP0 [oryzae_c] + NAD0 [oryzae_c] + 0.01 oryzae_NADK_oryzae_c upper bound [fraction_reaction] => H+0 [oryzae_c] + ADP0 [oryzae_c] + NADP0 [oryzae_c]. ATP:NAD+ 2'-phosphotransferase (EC 2.7.1.23), encoded by oryzae_NC_016616_1_3289592_3288747. KEGG R00104; MetaNetX MNXR101882.
- H2O0 [oryzae_c] + NADP0 [oryzae_c] + 0.01 oryzae_N2PH_oryzae_c upper bound [fraction_reaction] => Phosphate0 [oryzae_c] + NAD0 [oryzae_c]. NADP+ 2'-phosphohydrolase (EC 3.1.3.2), encoded by oryzae_NC_016616_1_2076462_2077214. KEGG R00118; MetaNetX MNXR101798.
- NAD0 [oryzae_c] + GTP0 [oryzae_c] + 0.01 oryzae_rxn10056_oryzae_c0_oryzae_c upper bound [fraction_reaction] => H+0 [oryzae_c] + NADP0 [oryzae_c] + GDP0 [oryzae_c]. NAD kinase (GTP) (EC 2.7.1.23), encoded by oryzae_NC_016616_1_3289592_3288747.
- NADH0 [oryzae_c] + NADP0 [oryzae_c] + 2 H+0 [oryzae_e] + 0.01 oryzae_rxn09295_c0 upper bound [fraction_reaction] => 2 H+0 [oryzae_c] + NAD0 [oryzae_c] + NADPH0 [oryzae_c]. NAD(P) transhydrogenase (periplasm) (EC 7.1.1.1, 1.6.1.5), encoded by (oryzae_NC_016616_1_3140206_3141309 and oryzae_NC_016616_1_3141648_3142997) or oryzae_NC_016616_1_1650219_1648819 or oryzae_NC_016616_1_2359377_2360798.
- NAD0 [oryzae_c] + dATP0 [oryzae_c] + 0.01 oryzae_rxn10057_oryzae_c0_oryzae_c upper bound [fraction_reaction] => H+0 [oryzae_c] + NADP0 [oryzae_c] + dADP0 [oryzae_c]. NAD kinase (dATP) (EC 2.7.1.23), encoded by oryzae_NC_016616_1_3289592_3288747.
- NADH0 [oryzae_c] + NADP0 [oryzae_c] + H+0 [oryzae_e] + 0.01 oryzae_rxn27378_c0 upper bound [fraction_reaction] => H+0 [oryzae_c] + NAD0 [oryzae_c] + NADPH0 [oryzae_c]. TRANS-RXN0-277.cp (EC 7.1.1.1, 1.6.1.5), encoded by oryzae_NC_016616_1_3140206_3141309 and oryzae_NC_016616_1_3141648_3142997.
- NAD0 [oryzae_c] + dGTP0 [oryzae_c] + 0.01 oryzae_rxn10058_oryzae_c0_oryzae_c upper bound [fraction_reaction] => H+0 [oryzae_c] + NADP0 [oryzae_c] + dGDP0 [oryzae_c]. NAD kinase (dGTP) (EC 2.7.1.23), encoded by oryzae_NC_016616_1_3289592_3288747.
- NAD0 [oryzae_c] + dCTP0 [oryzae_c] + 0.01 oryzae_rxn10059_oryzae_c0_oryzae_c upper bound [fraction_reaction] => H+0 [oryzae_c] + NADP0 [oryzae_c] + dCDP0 [oryzae_c]. NAD kinase (dCTP) (EC 2.7.1.23), encoded by oryzae_NC_016616_1_3289592_3288747.
- NAD0 [oryzae_c] + TTP0 [oryzae_c] + 0.01 oryzae_rxn10060_oryzae_c0_oryzae_c upper bound [fraction_reaction] => H+0 [oryzae_c] + NADP0 [oryzae_c] + dTDP0 [oryzae_c]. NAD kinase (dTTP) (EC 2.7.1.23), encoded by oryzae_NC_016616_1_3289592_3288747.

Genes: oryzae_NC_016616_1_3289592_3288747, oryzae_NC_016616_1_2076462_2077214, oryzae_NC_016616_1_3140206_3141309, oryzae_NC_016616_1_3141648_3142997, oryzae_NC_016616_1_1650219_1648819, oryzae_NC_016616_1_2359377_2360798